# Taurine and hypotaurine metabolism - Serratia sp. HRI
KEGG pathway serh00430
Organism: Serratia sp. HRI (Prokaryotes > Bacteria > Enterobacteria > Serratia)
The steps and any description are KEGG's general ones. This genome's genes are matched to them by orthology.
Only part of this genome's gene assignments is listed here.
Class: Metabolism > Metabolism of other amino acids

Phosphate acetyltransferase-acetate kinase pathway, acetyl-CoA => acetate (module M00579, complete in this genome):
Step 1: Acetyl-CoA <=> Acetyl phosphate. Acetyl-CoA + Orthophosphate <=> CoA + Acetyl phosphate (R00230, EC 2.3.1.8). Catalysed by phosphate acetyltransferase: pta (GF111_20585).
Step 2: Acetyl phosphate <=> Acetate. ATP + Acetate <=> ADP + Acetyl phosphate (R00315, EC 2.7.2.1). Catalysed by acetate kinase: ackA (GF111_20590).

Further reactions:
* Taurine => 5-L-Glutamyl-taurine. (5-L-Glutamyl)-peptide + Taurine <=> Peptide + 5-L-Glutamyl-taurine (R01687, EC 2.3.2.2). Catalysed by gamma-glutamyltranspeptidase / glutathione hydrolase: ggt (GF111_08015), ggt (GF111_26170).
* Taurine => Aminoacetaldehyde + Sulfite. Taurine + 2-Oxoglutarate + Oxygen <=> Sulfite + Aminoacetaldehyde + Succinate + CO2 (R05320, EC 1.14.11.17). Catalysed by taurine dioxygenase: tauD (GF111_14650).

Modules complete in this genome:
* Phosphate acetyltransferase-acetate kinase pathway, acetyl-CoA => acetate (M00579)
